Path2Models BMID000000142185: genome-scale metabolic model of Candidatus Endolissoclinum patella L2
Generated automatically from KEGG and MetaCyc with the SuBliMinaL Toolbox for the Path2Models project (PMID 24180668). The file also holds 598 placeholder transport steps without genes, one for each metabolite, which are not listed.

The model has 510 reactions, 1139 metabolites and 279 genes. Metabolites by compartment: intracellular 554, extracellular 552, biomass 33.
The model assigns no subsystems; reactions are grouped by the KEGG pathway of their KEGG reaction, so a group may be only a fragment of its pathway. Arrows are two-way because the pipeline did not curate directions.

Subsystems (reactions, genes):
- Purine metabolism: 47, 37
- Fatty acid biosynthesis: 41, 11
- Pyrimidine metabolism: 35, 33
- Arginine and proline metabolism: 30, 21
- One carbon pool by folate: 23, 10
- Citrate cycle (TCA cycle): 22, 18
- Aminoacyl-tRNA biosynthesis: 22, 24
- Cysteine and methionine metabolism: 20, 12
- Glycolysis / Gluconeogenesis: 19, 16
- Alanine, aspartate and glutamate metabolism: 19, 14
- Carbon fixation in photosynthetic organisms: 18, 13
- Carbon fixation pathways in prokaryotes: 18, 28
- Folate biosynthesis: 17, 6
- Methane metabolism: 16, 16
- Pyruvate metabolism: 15, 20
- Glycine, serine and threonine metabolism: 15, 14
- Ubiquinone and other terpenoid-quinone biosynthesis: 15, 7
- Lysine biosynthesis: 15, 13
- Peptidoglycan biosynthesis: 14, 10
- Terpenoid backbone biosynthesis: 14, 9
- Pentose phosphate pathway: 12, 8
- Reactions with no subsystem: 11, 19
- Amino sugar and nucleotide sugar metabolism: 10, 7
- Glycerophospholipid metabolism: 10, 10
- Pantothenate and CoA biosynthesis: 10, 5
- Biotin metabolism: 10, 6
- Histidine metabolism: 9, 10
- Lipopolysaccharide biosynthesis: 9, 8
- Riboflavin metabolism: 9, 5
- Porphyrin and chlorophyll metabolism: 9, 9
- Glyoxylate and dicarboxylate metabolism: 8, 8
- Phenylalanine, tyrosine and tryptophan biosynthesis: 8, 3
- Thiamine metabolism: 8, 7
- Vitamin B6 metabolism: 8, 4
- Sulfur metabolism: 7, 5
- Glutathione metabolism: 7, 4
- Phenylalanine metabolism: 7, 5
- Selenocompound metabolism: 7, 7
- Nicotinate and nicotinamide metabolism: 7, 7
- Fructose and mannose metabolism: 6, 3
- Nitrogen metabolism: 6, 5
- Valine, leucine and isoleucine degradation: 5, 8
- Propanoate metabolism: 5, 7
- Biosynthesis of unsaturated fatty acids: 5, 5
- D-Glutamine and D-glutamate metabolism: 5, 6
- Streptomycin biosynthesis: 5, 5
- Inositol phosphate metabolism: 4, 2
- Polyketide sugar unit biosynthesis: 4, 4
- Lipoic acid metabolism: 4, 2
- Lysine degradation: 3, 3
- beta-Alanine metabolism: 3, 2
- Tyrosine metabolism: 3, 2
- Tryptophan metabolism: 3, 3
- D-Arginine and D-ornithine metabolism: 3, 1
- Carotenoid biosynthesis: 3, 1
- Phenylpropanoid biosynthesis: 3, 1
- Butanoate metabolism: 3, 9
- Starch and sucrose metabolism: 2, 2
- Pentose and glucuronate interconversions: 2, 2
- Taurine and hypotaurine metabolism: 2, 3
- Isoquinoline alkaloid biosynthesis: 2, 2
- Tropane, piperidine and pyridine alkaloid biosynthesis: 2, 2
- Styrene degradation: 2, 1
- D-Alanine metabolism: 2, 2
- Glycerolipid metabolism: 2, 4
- Ascorbate and aldarate metabolism: 1, 1
- Cyanoamino acid metabolism: 1, 2
- Novobiocin biosynthesis: 1, 2
- Biosynthesis of vancomycin group antibiotics: 1, 1
- Tetracycline biosynthesis: 1, 4
- Aflatoxin biosynthesis: 1, 4
- Zeatin biosynthesis: 1, 1
- N-Glycan biosynthesis: 1, 1
- Biosynthesis of ansamycins: 1, 1
- Aminobenzoate degradation: 1, 1

Biomass reaction BIOMASS_REACTION: glycine + L-tyrosine zwitterion + L-aspartate(1-) + L-lysinium(1+) + L-threonine zwitterion + L-isoleucine zwitterion + L-leucine zwitterion + L-valine zwitterion + L-argininium(1+) + L-asparagine zwitterion + glutamate(1-) + L-glutamine zwitterion + L-proline + L-histidine zwitterion + L-alanine zwitterion + L-serine + L-cysteine zwitterion + L-methionine zwitterion + L-phenylalanine + L-tryptophan zwitterion + AMP + GMP(3-) + CMP + UMP(2-) + dAMP + dGMP(2-) + dCMP(2-) + dTMP + glycogen + ATP => ADP + phosphate + biomass